SGB_008 (petemeng/metagenomics-best-practices): Pentose phosphate pathway
Organism: an organism or community that the file does not name
6 reactions.
The model file names no subsystems; reactions are grouped by the subsystem or pathway that their identifiers have in BiGG, VMH, KEGG or MetaCyc, so a group may be only a fragment of its pathway.

1. D-ribose-5-phosphate aldose-ketose-isomerase, EC 5.3.1.6
   ribose-5-phosphate <-> D-Ribulose5-phosphate  (cytosol)

2. D-Ribulose-5-phosphate 3-epimerase, EC 5.1.3.1
   D-Ribulose5-phosphate <-> D-Xylulose5-phosphate  (cytosol)

3. D-arabino-hex-3-ulose-6-phosphate formaldehyde-lyase (D-ribulose-5-phosphate-forming), EC 4.1.2.43
   Formaldehyde + D-Ribulose5-phosphate <-> D-arabino-6-Phospho-hex-3-ulose  (cytosol)

4. 2-Deoxy-D-ribose 1-phosphate 1,5-phosphomutase, EC 5.4.2.7
   deoxyribose-1-phosphate <-> deoxyribose-5-phosphate  (cytosol)

5. 2-deoxy-D-ribose-5-phosphate acetaldehyde-lyase (D-glyceraldehyde-3-phosphate-forming), EC 4.1.2.4
   deoxyribose-5-phosphate <-> Acetaldehyde + Glyceraldehyde3-phosphate  (cytosol)

6. D-Ribose 1,5-phosphomutase, EC 5.4.2.2, 5.4.2.7
   Ribose 1-phosphate <-> alpha-D-Ribose 5-phosphate  (cytosol)